One subsystem of AGORA2 Escherichia coli p0305293 3, a genome-scale metabolic model of Escherichia coli p0305293 3, version 2.01: 15 reactions and 11 genes.

- L-Aspartate 4-semialdehyde + Pyruvate ⇌ 4-hydroxy-tetrahydrodipicolinate + H2O + H+ in the cytosol. 4-hydroxy-tetrahydrodipicolinate synthase, encoded by 1116091.3.3023.peg.
- 4-hydroxy-tetrahydrodipicolinate + H+ + NADH ⇌ H2O + NAD+ + 2,3,4,5-Tetrahydrodipicolinate in the cytosol. 4-hydroxy-tetrahydrodipicolinate reductase, encoded by 1116091.3.363.peg.
- H2O + Succinyl-CoA + 2,3,4,5-Tetrahydrodipicolinate → CoA + N-Succinyl-2-L-amino-6-oxoheptanedioate in the cytosol. tetrahydrodipicolinate succinylase (EC 2.3.1.117), encoded by 1116091.3.506.peg. MetaNetX MNXR5036.
- 2-Oxoglutarate + N-Succinyl-LL-2,6-diaminoheptanedioate ⇌ L-glutamate + N-Succinyl-2-L-amino-6-oxoheptanedioate in the cytosol. succinyldiaminopimelate transaminase (EC 2.6.1.17), encoded by 1116091.3.4007_8.peg. MetaNetX MNXR32377.
- 5-Aminopentanoate + 2-Oxoglutarate ⇌ L-glutamate + 5-Oxopentanoate in the cytosol. 5-aminopentanoate:2-oxoglutarate aminotransferase (EC 2.6.1.48), no gene assigned. MetaNetX MNXR30727.
- H2O + NAD+ + 5-Oxopentanoate ⇌ Glutarate + 2 H+ + NADH in the cytosol. glutarate-semialdehyde:NAD+ oxidoreductase (EC 1.2.1.20), no gene assigned. MetaNetX MNXR4009.
- ATP + CoA + Glutarate → ADP + glutaryl-CoA(5-) + phosphate in the cytosol. glutaryl-CoA synthetase (EC 6.2.1.6), no gene assigned.
- H2O + N6-Acetyl-LL-2,6-diaminoheptanedioate ⇌ LL-2,6-Diaminoheptanedioate + Acetate in the cytosol. N-acetyl-L,L-diaminopimelate deacetylase (EC 3.5.1.47), encoded by 1116091.3.4460_17.peg. MetaNetX MNXR6536.
- LL-2,6-Diaminoheptanedioate ⇌ meso-2,6-Diaminoheptanedioate in the cytosol. diaminopimelate epimerase (EC 5.1.1.7), encoded by ECP03052933_RS22565. MetaNetX MNXR1432.
- meso-2,6-Diaminoheptanedioate + H+ → CO2 + L-lysine in the cytosol. diaminopimelate decarboxylase (EC 4.1.1.20), encoded by 1116091.3.2726_21.peg. MetaNetX MNXR1430.
- L-lysine ⇌ (3S)-3,6-Diaminohexanoate in the cytosol. Lysine 2,3-aminomutase (EC 5.4.3.2), encoded by ECP03052933_RS24370. MetaNetX MNXR3345.
- H+ + L-lysine → 1,5-Diaminopentane + CO2 in the cytosol. lysine decarboxylase (EC 4.1.1.18), encoded by ECP03052933_RS24280 or ECP03052933_RS02640. MetaNetX MNXR3346.
- 1,5-Diaminopentane + 2-Oxoglutarate → L-glutamate + H2O + H+ + Piperideine in the cytosol. Cadaverine aminotranferase, no gene assigned.
- 2 H2O + NAD+ + Piperideine → 5-Aminopentanoate + H+ + NADH in the cytosol. Piperideine dehydrogenase (EC 1.5.1), no gene assigned.
- H2O + N-Succinyl-LL-2,6-diaminoheptanedioate → LL-2,6-Diaminoheptanedioate + Succinate in the cytosol. succinyl-diaminopimelate desuccinylase (EC 3.5.1.18), encoded by 1116091.3.3014.peg. MetaNetX MNXR4792.

Genes: 1116091.3.363.peg, 1116091.3.3023.peg, 1116091.3.4460_17.peg, 1116091.3.2726_21.peg, ECP03052933_RS22565, ECP03052933_RS24370, ECP03052933_RS24280, ECP03052933_RS02640, 1116091.3.3014.peg, 1116091.3.4007_8.peg, 1116091.3.506.peg

Subsystem: Lysine metabolism